One subsystem of AGORA2 Helicobacter pylori CPY6261, a genome-scale metabolic model of Helicobacter pylori CPY6261, version 2.01: 6 reactions and 7 genes.
Reactions are grouped by the subsystem they have in other AGORA2 strains.

reaction | equation | compartment | EC | gene rule | PMID
L-arabinose isomerase | L-arabinose <-> L-Ribulose | cytoplasm | 5.3.1.4 | DV55_RS08430 | -
2-dehydro-3-deoxygluconokinase | 2-Dehydro-3-deoxy-D-gluconate + ATP -> 2-Dehydro-3-deoxy-D-gluconate 6-phosphate + ADP + H+ | cytoplasm | 2.7.1.178, 2.7.1.45 | DV55_RS06085 | -
D ribose aldose ketose isomerase | D-ribose <-> D-ribulose | cytoplasm | - | DV55_RS08105 | -
D-Galactono-1,4-lactone hydroxyacylhydrolase | gamma-D-Galactonolactone + H2O <-> D-Galactonate + H+ | cytoplasm | - | WP_000173937.1 | -
L-ribulose-5-phosphate 3-epimerase | L-Ribulose 5-phosphate <-> L-Xylulose 5-phosphate | cytoplasm | - | 992019.3.169_38.peg | -
xylose isomerase | aldehydo-D-xylose <-> D-xylulose | cytoplasm | 5.3.1.5 | DV55_RS07515 or WP_000957634.1 | -

Subsystem: Pentose and glucuronate interconversions